# Peroxisome - Pantoea sp. SOD02
KEGG pathway panz04146
Organism: Pantoea sp. SOD02 (Prokaryotes > Bacteria > Enterobacteria > Pantoea)
Projected from a reference pathway through KEGG orthologs, so not all of it need apply to this organism.
Only part of this genome's gene assignments is listed here.
Class: Cellular Processes > Transport and catabolism

[Genes]
  icd (NR302_07865): isocitrate dehydrogenase [K00031; EC 1.1.1.42]
  fadD (NR302_10655): long-chain-fatty-acid---CoA ligase [K01897; EC 6.2.1.3]
  nudC (NR302_01175): NAD+ diphosphatase [K03426; EC 3.6.1.22]
  NR302_01615: catalase [K03781; EC 1.11.1.6]
  katE (NR302_08110): catalase HPII [K03781; EC 1.11.1.6]
  sodA (NR302_00440): superoxide dismutase, Fe-Mn family [K04564; EC 1.15.1.1]
  sodC (NR302_08660): superoxide dismutase, Cu-Zn family [K04565; EC 1.15.1.1]
